One subsystem of C_beijerinckii_13821 (DriesClose/Validation-PaRMMoSaHN), a genome-scale metabolic model of an organism or community that the file does not name: 47 reactions and 1 gene.

- ATP + CoA + Butyrate => PPi + H+ + AMP + Butyryl-CoA in the cytosol. Butanoate:CoA ligase (AMP-forming) (EC 6.2.1.3), encoded by EGBHEG_01720.
- ATP + CoA + fa1 => PPi + AMP + fa1coa in the cytosol. FACOAL140(ISO) (EC 6.2.1.3), encoded by EGBHEG_01720.
- ATP + CoA + fa4 => PPi + AMP + fa4coa in the cytosol. FACOAL150(anteiso) (EC 6.2.1.3), encoded by EGBHEG_01720.
- ATP + CoA + fa3 => PPi + AMP + fa3coa in the cytosol. FACOAL150(ISO) (EC 6.2.1.3), encoded by EGBHEG_01720.
- ATP + CoA + fa6 => PPi + AMP + fa6coa in the cytosol. FACOAL160(ISO) (EC 6.2.1.3), encoded by EGBHEG_01720.
- ATP + CoA + fa12 => PPi + AMP + fa12coa in the cytosol. FACOAL170(anteiso) (EC 6.2.1.3), encoded by EGBHEG_01720.
- ATP + CoA + fa11 => PPi + AMP + fa11coa in the cytosol. FACOAL170(ISO) (EC 6.2.1.3), encoded by EGBHEG_01720.
- ATP [cytosol] + CoA [cytosol] + H+ [extracellular space] + Decanoate [extracellular space] => PPi [cytosol] + 2 H+ [cytosol] + AMP [cytosol] + Decanoyl-CoA [cytosol]. fatty-acid-CoA ligase (decanoate transport via vectoral Co-A coupling) (EC 6.2.1.3), encoded by EGBHEG_01720.
- H2O + Decanoyl-CoA => H+ + CoA + Decanoate in the cytosol. decanoyl-CoA hydrolase (EC 3.1.2.2), no gene assigned.
- ATP + CoA + Decanoate => PPi + H+ + AMP + Decanoyl-CoA in the cytosol. fatty-acid--CoA ligase (decanoate), peroxisomal (EC 6.2.1.3), encoded by EGBHEG_01720.
- ATP [cytosol] + CoA [cytosol] + H+ [extracellular space] + ddca [extracellular space] => PPi [cytosol] + 2 H+ [cytosol] + AMP [cytosol] + Lauroyl-CoA [cytosol]. fatty-acid-CoA ligase (dodecanoate transport via vectoral Co-A coupling) (EC 6.2.1.3), encoded by EGBHEG_01720.
- H2O + Lauroyl-CoA => H+ + CoA + ddca in the cytosol. lauroyl-CoA hydrolase (EC 3.1.2.2), no gene assigned.
- ATP + CoA + ddca => PPi + H+ + AMP + Lauroyl-CoA in the cytosol. acyl-coenzyme A ligase (EC 6.2.1.3), encoded by EGBHEG_01720.
- ATP [cytosol] + CoA [cytosol] + H+ [extracellular space] + Myristic acid [extracellular space] => PPi [cytosol] + 2 H+ [cytosol] + AMP [cytosol] + Myristoyl-CoA [cytosol]. fatty-acid-CoA ligase (tetradecanoate transport via vectoral Co-A coupling) (EC 6.2.1.3), encoded by EGBHEG_01720.
- H2O + Myristoyl-CoA => H+ + CoA + Myristic acid in the cytosol. myristoyl-CoA hydrolase (EC 3.1.2.2), no gene assigned.
- ATP + CoA + Myristic acid => PPi + H+ + AMP + Myristoyl-CoA in the cytosol. acyl-coenzyme A ligase (EC 6.2.1.3), encoded by EGBHEG_01720.
- ATP [cytosol] + CoA [cytosol] + H+ [extracellular space] + tetradecenoate [extracellular space] => PPi [cytosol] + H+ [cytosol] + AMP [cytosol] + Tetradecenoyl-CoA [cytosol]. fatty-acid-CoA ligase (tetradecenoate transport via vectoral Co-A coupling) (EC 6.2.1.3), encoded by EGBHEG_01720.
- ATP [cytosol] + CoA [cytosol] + H+ [extracellular space] + Palmitate [extracellular space] => PPi [cytosol] + 2 H+ [cytosol] + AMP [cytosol] + Palmitoyl-CoA [cytosol]. fatty-acid-CoA ligase (hexadecanoate transport via vectoral Co-A coupling) (EC 6.2.1.3), encoded by EGBHEG_01720.
- H2O + Palmitoyl-CoA => H+ + CoA + Palmitate in the cytosol. Palmitoyl-CoA hydrolase (EC 3.1.2.2), no gene assigned.
- ATP + CoA + Palmitate => PPi + H+ + AMP + Palmitoyl-CoA in the cytosol. Palmitate:CoA ligase (AMP-forming) (EC 6.2.1.3), encoded by EGBHEG_01720.
- ATP [cytosol] + CoA [cytosol] + H+ [extracellular space] + hexadecenoate [extracellular space] => PPi [cytosol] + H+ [cytosol] + AMP [cytosol] + Hexadecenoyl-CoA [cytosol]. fatty-acid-CoA ligase (hexadecenoate transport via vectoral Co-A coupling) (EC 6.2.1.3), encoded by EGBHEG_01720.
- ATP [cytosol] + CoA [cytosol] + H+ [extracellular space] + ocdca [extracellular space] => PPi [cytosol] + 2 H+ [cytosol] + AMP [cytosol] + strcoa [cytosol]. fatty-acid-CoA ligase (octadecanoate transport via vectoral Co-A coupling) (EC 6.2.1.3), encoded by EGBHEG_01720.
- H2O + strcoa => H+ + CoA + ocdca in the cytosol. Stearoyl-CoA hydrolase (EC 3.1.2.2), no gene assigned.
- ATP + CoA + ocdca => PPi + H+ + AMP + strcoa in the cytosol. acyl-coenzyme A ligase (EC 6.2.1.3), encoded by EGBHEG_01720.
- ATP [cytosol] + CoA [cytosol] + H+ [extracellular space] + octadecenoate [extracellular space] => PPi [cytosol] + H+ [cytosol] + AMP [cytosol] + Octadecenoyl-CoA [cytosol]. fatty-acid-CoA ligase (octadecenoate transport via vectoral Co-A coupling) (EC 6.2.1.3), encoded by EGBHEG_01720.
- ATP [cytosol] + CoA [cytosol] + H+ [extracellular space] + Hexanoate [extracellular space] => PPi [cytosol] + 2 H+ [cytosol] + AMP [cytosol] + Hexanoyl-CoA [cytosol]. fatty-acid-CoA ligase (hexanoate transport via vectoral Co-A coupling) (EC 6.2.1.3), encoded by EGBHEG_01720.
- ATP [cytosol] + CoA [cytosol] + H+ [extracellular space] + octanoate [extracellular space] => PPi [cytosol] + 2 H+ [cytosol] + AMP [cytosol] + Octanoyl-CoA [cytosol]. fatty-acid-CoA ligase (octanoate transport via vectoral Co-A coupling) (EC 6.2.1.3), encoded by EGBHEG_01720.
- ATP + CoA + octanoate => PPi + H+ + AMP + Octanoyl-CoA in the cytosol. octanoyl-CoA ligase (EC 6.2.1.3), encoded by EGBHEG_01720.
- ATP + CoA + octadecynoate => PPi + AMP + Octadecynoyl-CoA in the cytosol. fatty-acid--CoA ligase (octadecynoate) (EC 6.2.1.3), encoded by EGBHEG_01720.
- ATP + CoA + Fatty acid (Iso-C16:1) <=> PPi + H+ + AMP + Iso-C16:1 CoA in the cytosol. fatty-acid--CoA ligase (Iso-C16:1) (EC 6.2.1.3), encoded by EGBHEG_01720.
- ATP + CoA + Fatty acid (Anteiso-C17:1) <=> PPi + H+ + AMP + Anteiso-C17:1 CoA in the cytosol. fatty-acid--CoA ligase (anteiso-C17:1) (EC 6.2.1.3), encoded by EGBHEG_01720.
- ATP + CoA + Fatty acid (Iso-C17:1) <=> PPi + H+ + AMP + Iso-C17:1 CoA in the cytosol. fatty-acid--CoA ligase (Iso-C17:1) (EC 6.2.1.3), encoded by EGBHEG_01720.
- ATP + CoA + fa1 => PPi + AMP + Iso-C14:0 CoA in the cytosol. fatty-acid--CoA ligase (Iso-C14:0) (EC 6.2.1.3), encoded by EGBHEG_01720.
- ATP + CoA + fa4 => PPi + AMP + Anteiso-C15:0 CoA in the cytosol. fatty-acid--CoA ligase (anteiso-C15:0) (EC 6.2.1.3), encoded by EGBHEG_01720.
- ATP + CoA + fa3 => PPi + AMP + Iso-C15:0 CoA in the cytosol. fatty-acid--CoA ligase (Iso-C15:0) (EC 6.2.1.3), encoded by EGBHEG_01720.
- ATP + CoA + fa6 => PPi + AMP + Iso-C16:0 CoA in the cytosol. fatty-acid--CoA ligase (Iso-C16:0) (EC 6.2.1.3), encoded by EGBHEG_01720.
- ATP + CoA + fa11 => PPi + AMP + Iso-C17:0 CoA in the cytosol. fatty-acid--CoA ligase (Iso-C17:0) (EC 6.2.1.3), encoded by EGBHEG_01720.
- H2O + Icosanoyl-CoA => 2 H+ + CoA + Arachidic acid in the cytosol. Icosanoyl-CoA hydrolase (EC 3.1.2.2), no gene assigned.
- H2O + Oleoyl-CoA => H+ + CoA + Oleate in the cytosol. Oleoyl-CoA hydrolase (EC 3.1.2.2), no gene assigned.
- ATP + CoA + Oleate => PPi + H+ + AMP + cis-octadec-9-enoyl-coa in the cytosol. acyl coa transferase (c18:1(c9)) (EC 6.2.1.3), encoded by EGBHEG_01720.
- H2O + Linoleoyl-CoA => 2 H+ + CoA + Linoleate in the cytosol. Linoleoyl-CoA hydrolase (EC 3.1.2.2), no gene assigned.
- H2O + alpha-Linolenoyl-CoA => 2 H+ + CoA + Linolenate in the cytosol. rxn11713 (EC 3.1.2.2), no gene assigned.
- H2O + (5Z,8Z,11Z,14Z,17Z)-Icosapentaenoyl-CoA => 2 H+ + CoA + Eicosapentaenoic acid in the cytosol. rxn11714 (EC 3.1.2.2), no gene assigned.
- H2O + (4Z,7Z,10Z,13Z,16Z,19Z)-Docosahexaenoyl-CoA => 2 H+ + CoA + Docosahexaenoic acid in the cytosol. rxn11715 (EC 3.1.2.2), no gene assigned.
- H2O + gamma-Linolenoyl-CoA => 2 H+ + CoA + Gamolenic acid in the cytosol. rxn11716 (EC 3.1.2.2), no gene assigned.
- H2O + 8,11,14-Icosatrienoyl-CoA => 2 H+ + CoA + 8,11,14-Icosatrienoate in the cytosol. rxn11717 (EC 3.1.2.2), no gene assigned.
- H2O + Arachidonyl-CoA => 2 H+ + CoA + Arachidonate in the cytosol. rxn11718 (EC 3.1.2.2), no gene assigned.

Subsystem: sporopollenin precursors biosynthesis